ModelinRefCondition_btn (SystemsBioinformatics/cbmpy): Histidine metabolism
Organism: an organism or community that the file does not name
10 reactions.
The model file names no subsystems; reactions are grouped by the subsystem or pathway that their identifiers have in BiGG, VMH, KEGG or MetaCyc, so a group may be only a fragment of its pathway.

1. Imidazole acetaldeyde dehydrogenase (IMACTD), EC 1.2.1.3
   Nicotinamide adenine dinucleotide + H2O + Imidazole-4-acetaldehyde → 2 H+ + Nicotinamide adenine dinucleotide - reduced + Imidazole-4-acetate  (cytosol)

2. phosphoribosylpyrophosphate synthetase (PRPPS), EC 2.7.6.1
   ATP + alpha-D-Ribose 5-phosphate ⇌ H+ + AMP + 5-Phospho-alpha-D-ribose 1-diphosphate  (cytosol)

3. ATP phosphoribosyltransferase (ATPPRT), EC 2.4.2.17
   ATP + 5-Phospho-alpha-D-ribose 1-diphosphate → Diphosphate + 1-(5-Phosphoribosyl)-ATP  (cytosol)

4. phosphoribosyl-ATP pyrophosphatase (PRATPP), EC 3.6.1.31
   H2O + 1-(5-Phosphoribosyl)-ATP → H+ + Diphosphate + 1-(5-Phosphoribosyl)-AMP  (cytosol)

5. phosphoribosyl-AMP cyclohydrolase (PRAMPC), EC 3.5.4.19
   H2O + 1-(5-Phosphoribosyl)-AMP → 1-(5-Phosphoribosyl)-5-[(5-phosphoribosylamino)methylideneamino]imidazole-4-carboxamide  (cytosol)

6. Imidazole-glycerol-3-phosphate synthase (IG3PS), EC 2.4.2.-, 4.1.3.-, 4.3.2.
   L-Glutamine + 5-[(5-phospho-1-deoxyribulos-1-ylamino)methylideneamino]-1-(5-phosphoribosyl)imidazole-4-carboxamide → H+ + L-Glutamate + 5-Amino-1-(5-Phospho-D-ribosyl)imidazole-4-carboxamide + D-erythro-1-(Imidazol-4-yl)glycerol 3-phosphate  (cytosol)

7. imidazoleglycerol-phosphate dehydratase (IGPDH), EC 4.2.1.19
   D-erythro-1-(Imidazol-4-yl)glycerol 3-phosphate → H2O + 3-(Imidazol-4-yl)-2-oxopropyl phosphate  (cytosol)

8. histidinol-phosphate transaminase (HSTPT), EC 2.6.1.9
   L-Glutamate + 3-(Imidazol-4-yl)-2-oxopropyl phosphate → 2-Oxoglutarate + L-Histidinol phosphate  (cytosol)

9. histidinol-phosphatase (HISTP), EC 3.1.3.15
   H2O + L-Histidinol phosphate → Phosphate + L-Histidinol  (cytosol)

10. histidinol dehydrogenase (HISTD), EC 1.1.1.23
   2 Nicotinamide adenine dinucleotide + H2O + L-Histidinol → 3 H+ + 2 Nicotinamide adenine dinucleotide - reduced + L-Histidine  (cytosol)